iGC535_Toluene (abzuniga22/gem3): Peptidoglycan Biosynthesis
Organism: Nitrosomonas europaea
8 reactions and 8 genes.

1. D-alanine-D-alanine ligase (reversible), EC 6.3.2.4
   2 D-Alanine + ATP <-> ADP + D-Alanyl-D-alanine + H+ + Phosphate  (cytosol)
   Genes: ALW85_RS05185

2. UDP-N-acetylmuramoyl-L-alanyl-D-glutamyl-meso-2,6-diaminopimeloyl-D-alanyl-D-alanine synthetase, EC 6.3.2.10
   D-Alanyl-D-alanine + ATP + UDP-N-acetylmuramoyl-L-alanyl-D-gamma-glutamyl-meso-2,6-diaminopimelate -> ADP + H+ + Phosphate + UDP-N-acetylmuramoyl-L-alanyl-D-glutamyl-meso-2,6-diaminopimeloyl-D-alanyl-D-alanine  (cytosol)
   Genes: ALW85_RS05150

3. UDP-N-acetylglucosamine 1-carboxyvinyltransferase, EC 2.5.1.7
   Phosphoenolpyruvate + UDP-N-acetyl-D-glucosamine -> Phosphate + UDP-N-acetyl-3-O-(1-carboxyvinyl)-D-glucosamine  (cytosol)
   Genes: ALW85_RS09650

4. UDP-N-acetylenolpyruvoylglucosamine reductase, EC 1.3.1.98
   H+ + Nicotinamide adenine dinucleotide phosphate - reduced + UDP-N-acetyl-3-O-(1-carboxyvinyl)-D-glucosamine -> Nicotinamide adenine dinucleotide phosphate + UDP-N-acetylmuramate  (cytosol)
   Genes: ALW85_RS05180

5. UDP-N-acetylmuramoyl-L-alanine synthetase, EC 6.3.2.8
   L-Alanine + ATP + UDP-N-acetylmuramate -> ADP + H+ + Phosphate + UDP-N-acetylmuramoyl-L-alanine  (cytosol)
   Genes: ALW85_RS05175

6. UDP-N-acetylmuramoyl-L-alanyl-D-glutamate synthetase, EC 6.3.2.9
   ATP + D-Glutamate + UDP-N-acetylmuramoyl-L-alanine -> ADP + H+ + Phosphate + UDP-N-acetylmuramoyl-L-alanyl-D-glutamate  (cytosol)
   Genes: ALW85_RS05160

7. UDP-N-acetylmuramoyl-L-alanyl-D-glutamyl-meso-2,6-diaminopimelate synthetase, EC 6.3.2.13
   Meso-2,6-Diaminoheptanedioate + ATP + UDP-N-acetylmuramoyl-L-alanyl-D-glutamate -> ADP + H+ + Phosphate + UDP-N-acetylmuramoyl-L-alanyl-D-gamma-glutamyl-meso-2,6-diaminopimelate  (cytosol)
   Genes: ALW85_RS05145

8. Undecaprenyl-diphosphatase
   H2O + Undecaprenyl diphosphate -> H+ + Phosphate + Undecaprenyl phosphate  (cytosol)
   Genes: ALW85_RS00215